Glycerolipid metabolism in Ruminococcus bicirculans (ex Wegman et al. 2014)
Subsystem of KBase model GCF_000723465.1, a genome-scale metabolic model of Ruminococcus bicirculans (ex Wegman et al. 2014). It holds 5 reactions and 7 genes.
The model file names no subsystems; reactions are grouped by the subsystem or pathway that their identifiers have in BiGG, VMH, KEGG or MetaCyc, so a group may be only a fragment of its pathway.

1. glycerol:NAD+ 2-oxidoreductase (rxn00762_c0), EC 1.1.1.6
   NAD + Glycerol <=> NADH + H+ + Glycerone  (cytosol)
   Genes: RBI_RS12875 and RBI_RS03250

2. ATP:glycerol 3-phosphotransferase (rxn00615_c0), EC 2.7.1.30
   ATP + Glycerol <=> ADP + H+ + Glycerol-3-phosphate  (cytosol)
   Genes: RBI_RS07420

3. Glycerol:NAD+ oxidoreductase (rxn00763_c0), EC 1.1.1.-, 1.1.1.1, 1.1.1.21
   NAD + Glycerol <=> NADH + H+ + D-Glyceraldehyde  (cytosol)
   Genes: RBI_RS06225 and RBI_RS04325

4. D-Glyceraldehyde:NAD+ oxidoreductase (rxn01286_c0), EC 1.2.1.3
   H2O + NAD + D-Glyceraldehyde => NADH + 2 H+ + Glycerate  (cytosol)
   Genes: RBI_RS12715

5. propane-1,3-diol:NAD+ 1-oxidoreductase (rxn02235_c0), EC 1.1.1.202
   NAD + 1,3-Propanediol <=> NADH + H+ + 3-Hydroxypropanal  (cytosol)
   Genes: RBI_RS12720

Genes: RBI_RS12875, RBI_RS03250, RBI_RS07420, RBI_RS06225, RBI_RS04325, RBI_RS12720, RBI_RS12715